Lactobacillus johnsonii strain UBA1154 (Tjmoutinho/Lactobacillus): Pentose phosphate pathway
Organism: Lactobacillus johnsonii
13 reactions and 13 genes.
The model file names no subsystems; reactions are grouped by the subsystem or pathway that their identifiers have in BiGG, VMH, KEGG or MetaCyc, so a group may be only a fragment of its pathway.

- ATP + D-Ribose <=> ADP + H+ + ribose-5-phosphate in the cytosol. ATP:D-ribose 5-phosphotransferase (EC 2.7.1.15), encoded by 33959_._343_._peg_._321.
- ATP + ribose-5-phosphate <=> AMP + H+ + PRPP in the cytosol. ATP:D-ribose-5-phosphate diphosphotransferase (EC 2.7.6.1), encoded by 33959_._343_._peg_._1495 or 33959_._343_._peg_._457.
- Glyceraldehyde3-phosphate + Sedoheptulose7-phosphate <=> ribose-5-phosphate + D-Xylulose5-phosphate in the cytosol. Sedoheptulose-7-phosphate:D-glyceraldehyde-3-phosphate glycolaldehyde transferase (EC 2.2.1.1), encoded by 33959_._343_._peg_._526 or 33959_._343_._peg_._527.
- Ribose 1-phosphate <=> ribose-5-phosphate in the cytosol. D-Ribose 1,5-phosphomutase (EC 5.4.2.2, 5.4.2.7), encoded by 33959_._343_._peg_._1490.
- ribose-5-phosphate => D-Ribulose5-phosphate in the cytosol. D-ribose-5-phosphate aldose-ketose-isomerase (EC 5.3.1.6), no gene assigned.
- D-Ribulose5-phosphate <=> D-Xylulose5-phosphate in the cytosol. D-Ribulose-5-phosphate 3-epimerase (EC 5.1.3.1), encoded by 33959_._343_._peg_._1024.
- Phosphate + D-Xylulose5-phosphate => H2O + Glyceraldehyde3-phosphate + Acetylphosphate in the cytosol. D-Xylulose 5-phosphate D-glyceraldehyde-3-phosphate-lyase (adding phosphate; acetyl-phosphate-forming) (EC 4.1.2.22, 4.1.2.9), encoded by 33959_._343_._peg_._327.
- deoxyribose-5-phosphate <=> Acetaldehyde + Glyceraldehyde3-phosphate in the cytosol. 2-deoxy-D-ribose-5-phosphate acetaldehyde-lyase (D-glyceraldehyde-3-phosphate-forming) (EC 4.1.2.4), encoded by 33959_._343_._peg_._1110.
- ATP + 2-keto-3-deoxygluconate <=> ADP + H+ + 2-Keto-3-deoxy-6-phosphogluconate in the cytosol. ATP:2-dehydro-3-deoxy-D-gluconate 6-phosphotransferase (EC 2.7.1.178, 2.7.1.45), encoded by 33959_._343_._peg_._65.
- H2O + 6-phospho-D-glucono-1-5-lactone => H+ + 6-Phospho-D-gluconate in the cytosol. 6-Phospho-D-glucono-1,5-lactone lactonohydrolase (EC 3.1.1.31), encoded by 33959_._343_._peg_._602.
- NADP + 6-Phospho-D-gluconate => NADPH + CO2 + D-Ribulose5-phosphate in the cytosol. 6-Phospho-D-gluconate:NADP+ 2-oxidoreductase (decarboxylating) (EC 1.1.1.351, 1.1.1.44), encoded by 33959_._343_._peg_._426.
- ATP + GLCN <=> ADP + H+ + 6-Phospho-D-gluconate in the cytosol. ATP:D-Gluconate 6-phosphotransferase (EC 2.7.1.12), encoded by 33959_._343_._peg_._374 or 33959_._343_._peg_._374.
- ADP + H+ + deoxyribose-5-phosphate <=> ATP + Thyminose in the cytosol. Deoxyribokinase (EC 2.7.1.15), encoded by 33959_._343_._peg_._321.